One subsystem of iZM4_478 (AaroncrowAries/eciZM547), a genome-scale metabolic model of Zymomonas mobilis subsp. mobilis ZM4 = ATCC 31821: 16 reactions and 5 genes.
The model file names no subsystems; reactions are grouped by the subsystem or pathway that their identifiers have in BiGG, VMH, KEGG or MetaCyc, so a group may be only a fragment of its pathway.

1. 3-dehydroquinate transport
   3-Dehydroquinate [cytoplasm] -> 3-Dehydroquinate [periplasm]

2. 3-dehydroquinate transport
   3-Dehydroquinate [periplasm] <-> 3-Dehydroquinate [extracellular]

3. 3-dehydroshikimate transport
   3-Dehydroshikimate [cytoplasm] -> 3-Dehydroshikimate [periplasm]

4. 3-dehydroshikimate transport
   3-Dehydroshikimate [periplasm] <-> 3-Dehydroshikimate [extracellular]

5. 4-hydroxybenzoate transport
   4-Hydroxybenzoate [cytoplasm] -> 4-Hydroxybenzoate [periplasm]

6. cytochrome oxidase bd (ubiquinol-10: 2 protons) (periplasm), EC 1.10.3.14
   2 H+ [cytoplasm] + 0.5 O2 [cytoplasm] + Ubiquinol-10 [cytoplasm] -> H2O [cytoplasm] + 2 H+ [periplasm] + Ubiquinone-10 [cytoplasm]
   Genes: ZMO1571 and ZMO1572

7. D-lactate transport via diffusion (extracellular to periplasm)
   D-Lactate [extracellular] <-> D-Lactate [periplasm]

8. D-lactate transport via proton symport (periplasm)
   H+ [periplasm] + D-Lactate [periplasm] <-> H+ [cytoplasm] + D-Lactate [cytoplasm]

9. Ethanolamine permease
   Ethanolamine [periplasm] -> Ethanolamine [cytoplasm]
   Genes: ZMO1378

10. Fructose transporter
   D-Fructose [periplasm] -> D-Fructose [cytoplasm]
   Genes: ZMO0366

11. D-gluconolactone transport via diffusion (extracellular to periplasm)
   D-Glucono-1,5-lactone [extracellular] <-> D-Glucono-1,5-lactone [periplasm]

12. Glucose dehydrogenase (ubiquinone-10)
   D-Glucose [periplasm] + H2O [periplasm] + Ubiquinone-10 [cytoplasm] -> D-Gluconate [periplasm] + H+ [periplasm] + Ubiquinol-10 [cytoplasm]
   Genes: ZMO0558

13. Glucose transporter
   D-Glucose [periplasm] -> D-Glucose [cytoplasm]
   Genes: ZMO0366

14. Manganese (Mn+2) transport via diffusion (extracellular to periplasm)
   Mn2+ [extracellular] <-> Mn2+ [periplasm]

15. shikimate transport
   Shikimate [cytoplasm] -> Shikimate [periplasm]

16. Thiamine transport via proton symport (periplasm)
   H+ [periplasm] + Thiamin [periplasm] <-> H+ [cytoplasm] + Thiamin [cytoplasm]

Subsystem: Transport